Tyrosine metabolism in Campylobacter jejuni subsp jejuni 1336
Subsystem of AGORA2 Campylobacter jejuni subsp jejuni 1336, a genome-scale metabolic model of Campylobacter jejuni subsp jejuni 1336, version 2.01. It holds 8 reactions and 12 genes.

1. 3, 4-Dihydroxyphenylethyleneglycol:NAD+ Oxidoreductase (34DHOXPEGOX), EC 1.1.1.1
   3,4-Dihydroxymandelaldehyde + H+ + NADH ⇌ 3,4-Dihydroxyphenylethyleneglycol + NAD+  (cytosol)
   Genes: C1336_RS00625

2. Arogenate dehydrogenase (NAD+) (L_AROND), EC 1.3.1.43
   L-Arogenate + NAD+ ⇌ CO2 + NADH + L-tyrosine  (cytosol)
   Genes: 683082.3.978_24.peg

3. 2-iminoacetate synthase (2IMZS)
   S-Adenosyl-L-methionine + NADPH + L-tyrosine ⇌ 5-Deoxyadenosine + H+ + Iminoglycine + L-methionine + NADP+ + p-Cresol  (cytosol)
   Genes: 683082.3.678.peg

4. Tyrosine Transaminase (TYRTA), EC 2.6.1.1, 2.6.1.5, 2.6.1.57, 2.6.1.9
   2-Oxoglutarate + L-tyrosine ⇌ 3-(4-hydroxyphenyl)pyruvate + L-glutamate  (cytosol)
   Genes: 683082.3.1347_21.peg or 683082.3.1492_17_20.peg or 683082.3.1492_17_20.peg or 683082.3.181_21.peg

5. prephenate dehydrogenase (PPND), EC 1.3.1.12
   NAD+ + Prephenate → 3-(4-hydroxyphenyl)pyruvate + CO2 + NADH  (cytosol)
   Genes: 683082.3.978_24.peg

6. PrephenateNADP+ oxidoreductase(decarboxylating) (PPND2), EC 1.3.1.13
   NADP+ + Prephenate → 3-(4-hydroxyphenyl)pyruvate + CO2 + NADPH  (cytosol)
   Genes: C1336_RS07400 or WP_002860956.1

7. ATP:[protein]-L-tyrosine O-phosphotransferase (receptor-type) (PTPT)
   ATP + H+ + Protein tyrosine ⇌ Protein Tyrosine Phosphate + ADP  (cytosol)
   Genes: WP_002861368.1 or WP_002860864.1 or WP_002855727.1

8. Aldehyde Oxidase Tyrosine Metabolism (r0559), EC 1.2.3.1
   2,5-dihydroxybenzoate + Hydrogen peroxide + H+ ⇌ Gentisate aldehyde + H2O + O2  (cytosol)
   Genes: WP_002862206.1

Genes: 683082.3.678.peg, C1336_RS00625, 683082.3.978_24.peg, C1336_RS07400, WP_002860956.1, WP_002861368.1, WP_002860864.1, WP_002855727.1, 683082.3.1347_21.peg, 683082.3.1492_17_20.peg, 683082.3.181_21.peg, WP_002862206.1